One subsystem of Generated by homology with MetaCyc database (JunGeng/Microbiota-D3), a genome-scale metabolic model of Thomasclavelia ramosa DSM 1402: 6 reactions and 8 genes.

1. 4-hydroxy-tetrahydrodipicolinate synthase, EC 4.3.3.7
   L-aspartate 4-semialdehyde + pyruvate → (2S,4S)-4-hydroxy-2,3,4,5-tetrahydrodipicolinate + H+ + H2O  (system)
   Genes: WP_003535671.1
   Evidence: PMID 20503968

2. 4-hydroxy-tetrahydrodipicolinate reductase, EC 1.17.1.8
   (2S,4S)-4-hydroxy-2,3,4,5-tetrahydrodipicolinate + NADH-P-OR-NOP + H+ → (S)-2,3,4,5-tetrahydrodipicolinate + NAD(P)+ + H2O  (system)
   Genes: dapB
   Evidence: PMID 4378965

3. diaminopimelate epimerase, EC 5.1.1.7
   L,L-diaminopimelate ⇌ meso-diaminopimelate  (system)
   Genes: dapF

4. diaminopimelate decarboxylase, EC 4.1.1.20
   meso-diaminopimelate + H+ → CO2 + L-lysine  (system)
   Genes: lysA

5. aspartate kinase;aspartokinase, EC 2.7.2.4
   ATP + L-aspartate → ADP + L-aspartyl-4-phosphate  (system)
   Genes: I6I62_RS01285 or I6I62_RS16440 or WP_003538421.1

6. aspartate semialdehyde dehydrogenase;aspartate-beta-semialdehyde dehydrogenase;aspartate-semialdehyde dehydrogenase, EC 1.2.1.11
   L-aspartate 4-semialdehyde + NADP+ + phosphate ⇌ L-aspartyl-4-phosphate + NADPH + H+  (system)
   Genes: I6I62_RS16435

Subsystem: L-lysine biosynthesis II